# DNA replication - Pseudarthrobacter sp. So.54
KEGG pathway psso03030
Organism: Pseudarthrobacter sp. So.54 (Prokaryotes > Bacteria > Actinomycetota > Pseudarthrobacter)
Projected from a reference pathway through KEGG orthologs, so not all of it need apply to this organism.
Only part of this genome's gene assignments is listed here.
Class: Genetic Information Processing > Replication and repair

[Genes]
- ACOM2C_06040: exonuclease domain-containing protein [K02342; EC 2.7.7.7]
- ACOM2C_07140: 3'-5' exonuclease [K02342; EC 2.7.7.7]
